Methionine and cysteine metabolism in an organism or community that the file does not name
Subsystem of Aliivibrio_sp_A23_bc67_testmultiplegenomes (TheMEMOLab/SalmonMicrobialGenomeAtlas_SMGA), a genome-scale metabolic model of an organism or community that the file does not name. It holds 21 reactions and 24 genes.

1. Methyltransferase
   5 Methyltetrahydropteroyltri L glutamate + S-Adenosyl-L-homocysteine + proton ⇌ S-Adenosyl-L-methionine + Tetrahydropteroyltri L glutamate  (cytosol)
   Genes: Aliivibrio_sp._A23_bc67__testmultiplegenomes.RAST.CDS.1077

2. S-adenosylhomocysteine nucleosidase reversible, EC 3.2.2.9
   S-Adenosyl-L-homocysteine + Water ⇌ Adenine + S-Ribosyl-L-homocysteine  (cytosol)
   Genes: Aliivibrio_sp._A23_bc67__testmultiplegenomes.RAST.CDS.672

3. S-ribosylhomocysteine cleavage enzyme, EC 4.4.1.21
   S-Ribosyl-L-homocysteine → 4,5-dihydroxy-2,3-pentanedione + L-homocysteine  (cytosol)
   Genes: Aliivibrio_sp._A23_bc67__testmultiplegenomes.RAST.CDS.2483

4. 5-MethyltetrahydrofolateL-homocysteine S-methyltransferase
   5-Methyltetrahydrofolate + L-homocysteine ⇌ proton + L-methionine + 5,6,7,8-Tetrahydrofolate  (cytosol)
   Genes: Aliivibrio_sp._A23_bc67__testmultiplegenomes.RAST.CDS.2709

5. Methionine Adenosyltransferase, EC 2.5.1.6
   ATP + Water + L-methionine → S-Adenosyl-L-methionine + hydrogenphosphate + Diphosphate  (cytosol)
   Genes: Aliivibrio_sp._A23_bc67__testmultiplegenomes.RAST.CDS.98 or Aliivibrio_sp._A23_bc67__testmultiplegenomes.RAST.CDS.2606

6. 5 methyltetrahydropteroyltriglutamate homocysteine S methyltransferase
   5 Methyltetrahydropteroyltri L glutamate + L-homocysteine → L-methionine + Tetrahydropteroyltri L glutamate  (cytosol)
   Genes: Aliivibrio_sp._A23_bc67__testmultiplegenomes.RAST.CDS.1077

7. homoserine O-succinyltransferase, EC 2.3.1.46
   L-homoserine + Succinyl-CoA → Coenzyme A + O-Succinyl-L-homoserine  (cytosol)
   Genes: Aliivibrio_sp._A23_bc67__testmultiplegenomes.RAST.CDS.734

8. O-succinylhomoserine lyase (L-cysteine), EC 2.5.1.48
   L-cysteine + O-Succinyl-L-homoserine → L-cystathionine + proton + Succinate  (cytosol)
   Genes: Aliivibrio_sp._A23_bc67__testmultiplegenomes.RAST.CDS.536

9. cystathionine b-lyase, EC 4.4.1.8
   L-cystathionine + Water → L-homocysteine + Ammonium + Pyruvate  (cytosol)
   Genes: Aliivibrio_sp._A23_bc67__testmultiplegenomes.RAST.CDS.1801

10. O-succinylhomoserine lyase (H2S), irreversible, EC 2.5.1.-, 2.5.1.48
   Hydrogen sulfide + O-Succinyl-L-homoserine → proton + L-homocysteine + Succinate  (cytosol)
   Genes: Aliivibrio_sp._A23_bc67__testmultiplegenomes.RAST.CDS.536

11. O-succinylhomoserine lyase (elimination)
   Water + O-Succinyl-L-homoserine → 2-Oxobutanoate + proton + Ammonium + Succinate  (cytosol)
   Genes: Aliivibrio_sp._A23_bc67__testmultiplegenomes.RAST.CDS.536

12. L-methionine-S-oxide reductase, EC 1.8.4.13, 1.8.4.14
   L-Methionine Sulfoxide + Reduced thioredoxin → Water + L-methionine + Oxidized thioredoxin  (cytosol)
   Genes: Aliivibrio_sp._A23_bc67__testmultiplegenomes.RAST.CDS.3516

13. cysteine synthase (Thiosulfate)
   O-Acetyl-L-serine + Reduced thioredoxin + thiosulfate(2-) ⇌ Acetate + L-cysteine + proton + Sulfite + Oxidized thioredoxin  (cytosol)
   Genes: Aliivibrio_sp._A23_bc67__testmultiplegenomes.RAST.CDS.896

14. Cysteine Transaminase, EC 2.6.1.1, 2.6.1.3
   2-Oxoglutarate + L-cysteine ⇌ L-glutamate + 3-mercaptopyruvate  (cytosol)
   Genes: Aliivibrio_sp._A23_bc67__testmultiplegenomes.RAST.CDS.747 or Aliivibrio_sp._A23_bc67__testmultiplegenomes.RAST.CDS.1377 or Aliivibrio_sp._A23_bc67__testmultiplegenomes.RAST.CDS.3381

15. O-Acetyl-L-homoserine succinate-lyase (adding cysteine), EC 2.5.1.48
   O-Acetyl-L-homoserine + L-cysteine → Acetate + L-cystathionine + proton  (cytosol)
   Genes: Aliivibrio_sp._A23_bc67__testmultiplegenomes.RAST.CDS.536

16. L-methionine-R-sulfoxide reductase, EC 1.8.4.14
   L-methionine-R-sulfoxide + Reduced thioredoxin → Water + L-methionine + Oxidized thioredoxin  (cytosol)
   Genes: Aliivibrio_sp._A23_bc67__testmultiplegenomes.RAST.CDS.1670

17. phosphoadenylyl-sulfate reductase (glutaredoxin), EC 1.8.4.8
   glutaredoxin (reduced) + Phosphoadenosine phosphosulfate → glutaredoxin (oxidized) + 2 proton + adenosine 3,5-bismonophosphate(4-) + Sulfite  (cytosol)
   Genes: Aliivibrio_sp._A23_bc67__testmultiplegenomes.RAST.CDS.1225 or Aliivibrio_sp._A23_bc67__testmultiplegenomes.RAST.CDS.2127

18. RE3009C
   Phosphoadenosine phosphosulfate + Reduced thioredoxin → 2 proton + adenosine 3,5-bismonophosphate(4-) + Sulfite + Oxidized thioredoxin  (cytosol)
   Genes: Aliivibrio_sp._A23_bc67__testmultiplegenomes.RAST.CDS.2744 or (Aliivibrio_sp._A23_bc67__testmultiplegenomes.RAST.CDS.187 or Aliivibrio_sp._A23_bc67__testmultiplegenomes.RAST.CDS.4042)

19. Serine acetyltransferase (EC 2.3.1.30)
   Acetyl-CoA + L-serine → O-Acetyl-L-serine + Coenzyme A  (cytosol)
   Genes: Aliivibrio_sp._A23_bc67__testmultiplegenomes.RAST.CDS.456

20. cysteine synthase, EC 2.5.1.47, 2.5.1.65
   O-Acetyl-L-serine + Hydrogen sulfide → Acetate + L-cysteine + proton  (cytosol)
   Genes: Aliivibrio_sp._A23_bc67__testmultiplegenomes.RAST.CDS.896

21. L-Serine Ammonia-Lyase Ec:4.3.1.17
   L-serine → Ammonium + Pyruvate  (cytosol)
   Genes: ((Aliivibrio_sp._A23_bc67__testmultiplegenomes.RAST.CDS.1811 or Aliivibrio_sp._A23_bc67__testmultiplegenomes.RAST.CDS.3495) and (Aliivibrio_sp._A23_bc67__testmultiplegenomes.RAST.CDS.1811 or Aliivibrio_sp._A23_bc67__testmultiplegenomes.RAST.CDS.3495)) or Aliivibrio_sp._A23_bc67__testmultiplegenomes.RAST.CDS.263